iCHO2101 (LewisLabUCSD/iCHO3K): GLYCOLYSIS/GLUCONEOGENESIS
Organism: an organism or community that the file does not name
41 reactions and 74 genes.

reaction | equation | compartment | EC | gene rule | PMID
alcohol dehydrogenase, forward rxn (ethanol -> acetaldehyde) | NAD(1-) + ethanol → proton + NADH(2-) + acetaldehyde | cytosol | - | (100767061) or (100767633) or (100760081 and 100756617) or (100756617) or (100760081) | -
aldehyde dehydrogenase (acetaldehyde, NAD) | NAD(1-) + H2O + acetaldehyde → 2 proton + NADH(2-) + acetate | cytosol | 1.2.1.3, 1.2.1.5 | (100756470) or (100757371) or (100756509) or (100772304) or (100757658) or (100763332) or (100772304) or (100755596) or (100761706) or (100768367) or (100768654) or (100772304) or (100758951) or (100768227) | -
acetyl-CoA synthetase | Coenzyme A + ATP(4-) + acetate → Acetyl-CoA + AMP(2-) + Diphosphate(3-) | cytosol | 6.2.1.1 | (100750893) or (100752902) | -
glyceraldehyde-3-phosphate dehydrogenase | NAD(1-) + hydrogenphosphate + Glyceraldehyde 3-phosphate ⇌ proton + NADH(2-) + 3-Phospho-D-glyceroyl phosphate | cytosol | 1.2.1.12, 1.2.1.59 | (100736557) or (100767862) or (100759100) | -
acylphosphatase | H2O + 3-Phospho-D-glyceroyl phosphate → proton + hydrogenphosphate + 3-Phospho-D-glycerate | cytosol | 3.6.1.7 | (100758982) or (100755378) | -
phosphoglycerate kinase | ATP(4-) + 3-Phospho-D-glycerate ⇌ ADP(3-) + 3-Phospho-D-glyceroyl phosphate | cytosol | 2.7.2.3 | (100689467) or (100755186) | -
Diphosphoglyceromutase | 3-Phospho-D-glyceroyl phosphate ⇌ proton + 2,3-bisphosphonato-D-glycerate(5-) | cytosol | 5.4.2.4 | (100766080 and (100770062 or 100761944)) or (100770062 and 100761944) or (100766080) or (100770062) or (100761944) or (100757548) | -
Diphosphoglycerate phosphatase | H2O + 2,3-bisphosphonato-D-glycerate(5-) → hydrogenphosphate + 3-Phospho-D-glycerate | cytosol | - | (100766080 and (100770062 or 100761944)) or (100770062 and 100761944) or (100766080) or (100770062) or (100761944) or (100757548) | -
phosphoglycerate mutase | D-Glycerate 2-phosphate ⇌ 3-Phospho-D-glycerate | cytosol | 5.4.2.1, 5.4.2.11, 5.4.2.12 | (100766080 and (100770062 or 100761944)) or (100770062 and 100761944) or (100766080) or (100770062) or (100761944) or (100757548) | -
ADP-dependent glucokinase | ADP(3-) + D-glucose → proton + AMP(2-) + D-Glucose 6-phosphate | cytosol | - | 100754978 | -
phosphoglucomutase | D-Glucose 1-phosphate ⇌ D-Glucose 6-phosphate | cytosol | 5.4.2.2, 5.4.2.5, 5.4.2.8 | (100753184) or (100761029) or (100771643) | -
glucose-6-phosphate isomerase | D-Glucose 6-phosphate ⇌ D-Fructose 6-phosphate | cytosol | 5.3.1.9 | 100689468 | -
phosphofructokinase | ATP(4-) + D-Fructose 6-phosphate → proton + ADP(3-) + D-Fructose 1,6-bisphosphate | cytosol | 2.7.1.11 | (100751501) or (100762127) or (100754270) or (100751501 and 100762127) or (100751501 and 100754270) or (100754270 and 100762127) | -
pyruvate kinase | proton + ADP(3-) + Phosphoenolpyruvate → ATP(4-) + pyruvate | cytosol | 2.7.1.40 | (100755461) or (100751347) | -
hexokinase (D-glucose:ATP) | ATP(4-) + D-glucose → proton + ADP(3-) + D-Glucose 6-phosphate | cytosol | 2.7.1.1, 2.7.1.2 | (100763110) or (100765413) or (100772205) or (100765901) or (100765703) | -
L-lactate dehydrogenase | NAD(1-) + (S)-lactate ⇌ proton + NADH(2-) + pyruvate | cytosol | 1.1.1.27 | (100770347 and 100689064) or (100689064) or (100770347) or (100770821) | -
fructose-bisphosphate aldolase | D-Fructose 1,6-bisphosphate ⇌ Dihydroxyacetone phosphate + Glyceraldehyde 3-phosphate | cytosol | 4.1.2.13 | (100771717) or (100760749) or (100755179) | -
triose-phosphate isomerase | Dihydroxyacetone phosphate ⇌ Glyceraldehyde 3-phosphate | cytosol | 5.3.1.1 | 100767338 | -
fructose-bisphosphatase | H2O + D-Fructose 1,6-bisphosphate → hydrogenphosphate + D-Fructose 6-phosphate | cytosol | 3.1.3.11 | (103160952) or (100761248) or (107977519) | -
aldehyde dehydrogenase (acetaldehyde, NADP) | NADP(-3) + H2O + acetaldehyde → 2 proton + NADPH(-4) + acetate | cytosol | 1.2.1.-, 1.2.1.4, 1.2.1.5 | (100772304) or (100757371) or (100757658) or (100763332) or (100758951) or (100755596) or (100756470) | -
ethanol monooxygenase | O2 + proton + NADPH(-4) + ethanol → NADP(-3) + 2 H2O + acetaldehyde | cytosol | - | 100765891 | -
alcohol dehydrogenase (ethanol, NADP), forward reaction | NADP(-3) + ethanol → proton + NADPH(-4) + acetaldehyde | cytosol | - | 100689106 | -
catalase A, peroxisomal (ethanol) | Hydrogen peroxide + ethanol → 2 H2O + acetaldehyde | peroxisome | 1.11.1.6 | 100773774 | -
aldehyde dehydrogenase (acetylaldehyde, NAD), mitochondrial | H2O + NAD(1-) + acetaldehyde → 2 proton + NADH(2-) + acetate | mitochondrion | 1.2.1.3, 1.2.1.5 | (100765516) or (100772225) | -
acetyl-CoA synthetase | Coenzyme A + ATP(4-) + acetate → Diphosphate(3-) + AMP(2-) + Acetyl-CoA | mitochondrion | 6.2.1.1 | 100769754 | -
enolase | D-Glycerate 2-phosphate ⇌ H2O + Phosphoenolpyruvate | cytosol | 4.2.1.11 | (100771169) or (100752856) or (100758414) | -
GTP:pyruvate O2-phosphotransferase Purine metabolism EC:2.7.1.40 | proton + GDP + Phosphoenolpyruvate → pyruvate + GTP | cytosol | - | - | -
CTP:pyruvate O2-phosphotransferase EC:2.7.1.40 | proton + CDP + Phosphoenolpyruvate → pyruvate + CTP | cytosol | - | - | -
UTP:pyruvate O2-phosphotransferase EC:2.7.1.40 | proton + UDP + Phosphoenolpyruvate → pyruvate + UTP | cytosol | - | - | -
dATP:pyruvate O2-phosphotransferase Purine metabolism EC:2.7.1.40 | proton + Phosphoenolpyruvate + dADP → pyruvate + dATP | cytosol | 2.7.1.40 | - | -
Glycolysis / Glyconeogenesis EC:2.7.1.1 | D-glucose + dATP → proton + D-Glucose 6-phosphate + dADP | cytosol | 2.7.1.1, 2.7.1.2 | - | -
dATP:pyruvate O2-phosphotransferase Purine metabolism EC:2.7.1.40 | proton + Phosphoenolpyruvate + dGDP → pyruvate + dGTP | cytosol | - | - | -
glycerol-3-phosphate dehydrogenase (FAD), mitochondrial | Flavin adenine dinucleotide oxidized [mitochondrion] + Glycerol 3-phosphate [cytosol] → Dihydroxyacetone phosphate [cytosol] + Flavin adenine dinucleotide reduced [mitochondrion] | several | 1.1.99.5 | 100766128 | -
pyruvate dehydrogenase | NAD(1-) + Coenzyme A + pyruvate → NADH(2-) + CO2 + Acetyl-CoA | mitochondrion | 1.2.1, 1.2.1.51, 1.2.4.1 | 100773493 and 100689437 and 100750352 and 100774853 and 100774878 | -
Phosphoenolpyruvate carboxykinase (GTP) | GTP + Oxaloacetate → CO2 + GDP + Phosphoenolpyruvate | cytosol | - | 100758749 | -
Phosphoenolpyruvate carboxykinase (GTP) | GTP + Oxaloacetate → CO2 + GDP + Phosphoenolpyruvate | mitochondrion | 4.1.1.32 | 100762618 | -
(S)-Lactate:NAD+ oxidoreductase Glycolysis / Gluconeogenesis / Pyruvate metabolism EC:1.1.1.27 | NAD(1-) + (S)-lactate ⇌ proton + NADH(2-) + pyruvate | peroxisome | 1.1.1.27 | - | -
sn-Glycerol-3-phosphate:NAD+ 2-oxidoreductase Glycerophospholipid metabolism EC:1.1.1.8 | NAD(1-) + Glycerol 3-phosphate ⇌ proton + NADH(2-) + Dihydroxyacetone phosphate | peroxisome | 1.1.1.8, 1.1.1.94 | - | -
Glycolysis / Glyconeogenesis EC:2.7.1.1 | D-glucose + ITP(3-) → proton + D-Glucose 6-phosphate + IDP(3-) | cytosol | 2.7.1.1 | - | -
Carbamoyl phosphate phosphotransferase, endoplasmic reticulum | proton + Carbamoyl phosphate + D-glucose → CO2 + D-Glucose 6-phosphate + Ammonium | endoplasmic reticulum | - | (100763214) or (100762184) or (100753219) | -
glucose-6-phosphate phosphatase, edoplasmic reticular | H2O + D-Glucose 6-phosphate → hydrogenphosphate + D-glucose | endoplasmic reticulum | 3.1.3.58, 3.1.3.9 | (100762184) or (100763214) or (100753219) | -

Genes: 100758982, 100755378, 100754978, 100767061, 100767633, 100760081, 100756617, 100689106, 100756470, 100757371, 100756509, 100772304, 100757658, 100763332, 100755596, 100761706, 100768367, 100768654, 100758951, 100768227, 100773774, 100763214, 100762184, 100753219, 100766080, 100770062, 100761944, 100757548, 100765891, 100771717, 100760749, 100755179, 103160952, 100761248, 107977519, 100736557, 100767862, 100759100, 100770347, 100689064, 100770821, 100689467, 100755186, 100755461, 100751347, 100767338, 100750893, 100752902, 100769754, 100765516, 100772225, 100771169, 100752856, 100758414, 100766128, 100763110, 100765413, 100772205, 100765901, 100765703, 100773493, 100689437, 100750352, 100774853, 100774878, 100758749, 100762618, 100751501, 100762127, 100754270, 100753184, 100761029, 100771643, 100689468